Path2Models BMID000000141410: Cysteine and methionine metabolism
Organism: Streptococcus mitis (strain B6)
38 reactions and 36 genes.
The model assigns no subsystems; reactions are grouped by the KEGG pathway of their KEGG reaction, so a group may be only a fragment of its pathway. Arrows are two-way because the pipeline did not curate directions.

reaction | equation | compartment | EC | gene rule | PMID
MNXR861_i: ATP:L-aspartate 4-phosphotransferase | ATP + L-aspartate(1-) <-> 4-phosphonato-L-aspartic acid(2-) + ADP | intracellular | 2.7.2.4 | smi_1687 or MetaCyc_GC91_1317_MONOMER | -
MNXR832_i: L-Aspartate-4-semialdehyde:NADP+ oxidoreductase (phosphorylating) | H(+) + 4-phosphonato-L-aspartic acid(2-) + NADPH <-> L-aspartate 4-semialdehyde + NADP(+) + phosphate | intracellular | 1.2.1.11 | smi_1133 or MetaCyc_GC91_1595_MONOMER | -
MNXR3044_i: L-Homoserine:NAD+ oxidoreductase | H(+) + NADH(2-) + L-aspartate 4-semialdehyde <-> L-homoserine zwitterion + NAD(+) | intracellular | 1.1.1.3 | smi_0773 | -
MNXR3045_i: L-homoserine:NADP+ oxidoreductase | H(+) + L-aspartate 4-semialdehyde + NADPH <-> L-homoserine zwitterion + NADP(+) | intracellular | 1.1.1.3 | smi_0773 or MetaCyc_GC91_1317_MONOMER or MetaCyc_GC91_2186_MONOMER | -
MNXR3051_i: Succinyl-CoA:L-homoserine O-succinyltransferase | CoA + O-succinyl-L-homoserinate(1-) <-> L-homoserine zwitterion + succinyl-CoA(5-) | intracellular | 2.3.1.46 | smi_1566 | -
MNXR3046_i: Acetyl-CoA:L-homoserine O-acetyltransferase | CoA + O-acetyl-L-homoserine zwitterion <-> acetyl-CoA(4-) + L-homoserine zwitterion | intracellular | 2.3.1.31 | - | -
MNXR4808_i: acetyl-CoA:L-serine O-acetyltransferase | CoA + O-acetyl-L-serine zwitterion <-> acetyl-CoA(4-) + L-serine | intracellular | 2.3.1.30 | smi_1597 or MetaCyc_GC91_1687_MONOMER | -
MNXR4815_i: L-Serine hydro-lyase | 2-aminoacrylic acid + H2O <-> L-serine | intracellular | 4.3.1.17 | smi_1979 or smi_1980 | -
MNXR31849_i: 3-Mercaptolactate:NAD+ oxidoreductase | H(+) + NADH(2-) + 3-mercaptopyruvate <-> NAD(+) + 3-Mercaptolactate | intracellular | 1.1.1.27 | smi_1006 | -
MNXR4857_i: (R)-2-hydroxyacid:NAD+ oxidoreductase | H(+) + NADH(2-) + 3-sulfonatopyruvate(2-) <-> (R)-3-sulfolactate + NAD(+) | intracellular | 1.1.1.-, 1.1.1.272, 1.1.1.337 | - | -
MNXR55735_i: Methylthioadenosine methylthioribohydrolase | adenine + 5-S-methyl-5-thio-alpha-D-ribofuranose <-> 5'-S-methyl-5'-thioadenosine + H2O | intracellular | 3.2.2.16, 3.2.2.9 | smi_1288 or MetaCyc_GC91_1971_MONOMER | -
MNXR1361_i: L-cystathionine L-homocysteine-lyase (deaminating; pyruvate-forming) | H2O + L-cystathionine dizwitterion <-> homocysteine zwitterion + NH4(+) + pyruvate | intracellular | 4.4.1.8 | smi_1507 | -
MNXR7613_i: 5-Methyltetrahydropteroyltri-L-glutamate:L-homocysteine S-methyltransferase | homocysteine zwitterion + 5-methyltetrahydropteroyltri-L-glutamate(4-) <-> tetrahydropteroyltri-L-glutamate(4-) + L-methionine zwitterion | intracellular | 2.1.1.14 | smi_1600 or MetaCyc_GC91_1246_MONOMER | -
MNXR3487_i: ATP:L-methionine S-adenosyltransferase | H2O + ATP + L-methionine zwitterion <-> diphosphate(3-) + S-adenosyl-L-methionine + phosphate | intracellular | 2.5.1.6 | smi_1400 or MetaCyc_GC91_1892_MONOMER | -
MNXR59724_i: S-Adenosyl-L-methionine:DNA (cytosine-5-)-methyltransferase | H(+) + a DNA 5-methylcytosine + S-adenosyl-L-homocysteine <-> DNA-Cytosines + S-adenosyl-L-methionine | intracellular | 2.1.1.37 | smi_0390 or smi_0787 or smi_0942 or smi_0944 or MetaCyc_GC91_1371_MONOMER or MetaCyc_GC91_1692_MONOMER | -
MNXR2929_i: S-Adenosyl-L-methionine:L-homocysteine S-methyltransferase | H(+) + S-adenosyl-L-homocysteine + L-methionine zwitterion <-> homocysteine zwitterion + S-adenosyl-L-methionine | intracellular | 2.1.1.-, 2.1.1.10 | smi_1600 | -
MNXR4623_i: S-(5-deoxy-D-ribos-5-yl)-L-homocysteine homocysteine-lyase [(4S)-4,5-dihydroxypentan-2,3-dione-forming] | homocysteine zwitterion + (S)-4,5-dihydroxypentane-2,3-dione <-> S-(5-deoxy-D-ribos-5-yl)-L-homocysteine zwitterion | intracellular | 4.4.1.21 | smi_1763 or MetaCyc_GC91_1871_MONOMER | -
MNXR579_i: S-Adenosyl-L-homocysteine homocysteinylribohydrolase | adenine + S-(5-deoxy-D-ribos-5-yl)-L-homocysteine zwitterion <-> S-adenosyl-L-homocysteine + H2O | intracellular | 3.2.2.9 | smi_1288 or MetaCyc_GC91_1971_MONOMER | -
MNXR32404_i: O4-succinyl-L-homoserine:hydrogen sulfide S-(3-amino-3-carboxypropyl)transferase | O-succinyl-L-homoserinate(1-) + hydrogen sulfide <-> homocysteine zwitterion + succinate(2-) | intracellular | 2.5.1.-, 2.5.1.48, 4.2.99.9 | smi_1508 | -
MNXR14935_i: O-acetyl-L-homoserine acetate-lyase (L-homocysteine forming) | H(+) + thioredoxin + trioxidosulfanidosulfate(1-) + O-acetyl-L-homoserine zwitterion <-> homocysteine zwitterion + thioredoxin disulfide + acetate + HSO(3)(-) | intracellular | 2.5.1.49 | smi_1508 or smi_1010 | -
MNXR30965_i: O3-acetyl-L-serine:hydrogen-sulfide 2-amino-2-carboxyethyltransferase | acetate + L-cysteine zwitterion <-> O-acetyl-L-serine zwitterion + hydrogen sulfide | intracellular | 2.5.1.47, 2.5.1.49, 2.5.1.65, 4.2.99.8 | smi_2060 or MetaCyc_GC91_1688_MONOMER | -
MNXR1354_i: O3-Acetyl-L-serine acetate-lyase (adding hydrogen sulfide) | H(+) + S-sulfo-L-cysteine + acetate <-> trioxidosulfanidosulfate(1-) + O-acetyl-L-serine zwitterion | intracellular | 2.5.1.47, 2.5.1.48 | MetaCyc_GC91_1688_MONOMER | -
MNXR32753_i: L-Cysteine hydrogen-sulfide-lyase (deaminating; pyruvate-forming) | H2O + L-cysteine zwitterion <-> H(+) + NH4(+) + pyruvate + hydrogen sulfide | intracellular | 4.1.99.1, 4.4.1.1, 4.4.1.8 | smi_1507 | -
MNXR30666_i: O-acetyl-L-homoserine:hydrogen sulfide S-(3-amino-3-carboxypropyl)transferase | O-acetyl-L-homoserine zwitterion + hydrogen sulfide <-> homocysteine zwitterion + acetate | intracellular | 2.5.1.49, 4.2.99.10, 4.2.99.8 | smi_1010 or smi_1508 or MetaCyc_GC91_866_MONOMER | -
MNXR3488_i: O-Acetyl-L-homoserine succinate-lyase (adding cysteine) | H(+) + acetate + L-cystathionine dizwitterion <-> L-cysteine zwitterion + O-acetyl-L-homoserine zwitterion | intracellular | 2.5.1.48, 2.5.1.49, 4.2.99.9 | smi_1508 or MetaCyc_GC91_1175_MONOMER | -
MNXR4843_i: O-Succinyl-L-homoserine succinate-lyase (adding cysteine) | H(+) + succinate(2-) + L-cystathionine dizwitterion <-> L-cysteine zwitterion + O-succinyl-L-homoserinate(1-) | intracellular | 2.5.1.48, 4.2.99.9 | smi_1508 or MetaCyc_GC91_1175_MONOMER | -
MNXR4845_i: O-Succinyl-L-homoserine succinate-lyase (deaminating; 2-oxobutanoate-forming) | H(+) + H2O + O-succinyl-L-homoserinate(1-) <-> 2 H(+) + NH4(+) + 2-oxobutanoate + succinate(2-) | intracellular | 2.5.1.48, 4.2.99.9 | smi_1508 or MetaCyc_GC91_1175_MONOMER | -
MNXR1351_i: L-Cystine L-Cysteine-lyase (deaminating) | H2O + L-cystine zwitterion <-> NH4(+) + pyruvate + 3-disulfanyl-L-alanine zwitterion | intracellular | 4.4.1.1, 4.4.1.8 | smi_1507 | -
MNXR8738_i: L-cysteate bisulfite-lyase (deaminating) | H2O + L-cysteate(1-) <-> NH4(+) + pyruvate + HSO(3)(-) | intracellular | 4.4.1.25 | - | -
MNXR3495_i: 5-Methyltetrahydrofolate:L-homocysteine S-methyltransferase | L-methionine zwitterion + (6S)-5,6,7,8-tetrahydrofolate <-> homocysteine zwitterion + 5-methyltetrahydrofolate(2-) | intracellular | 2.1.1.13, 2.1.1.14 | smi_1600 | -
MNXR949_i: Trimethylaminoacetate:L-homosysteine S-methyltransferase | homocysteine zwitterion + betaine <-> N,N-dimethylglycine zwitterion + L-methionine zwitterion | intracellular | 2.1.1.5 | smi_1600 | -
MNXR7341_i: N-Formyl-L-methionine amidohydrolase | H2O + N-formyl-L-methioninate <-> formate + L-methionine zwitterion | intracellular | 3.5.1.31 | MetaCyc_GC91_1201_MONOMER | -
MNXR57228_i: 1,2-dihydroxy-5-(methylthio)pent-1-en-3-one:oxygen oxidoreductase (formate-forming) | H(+) + 4-methylthio-2-oxobutanoate + formate <-> dioxygen + 1,2-dihydroxy-3-keto-5-methylthiopentene | intracellular | 1.13.11.54 | - | -
MNXR57244_i: 2-hydroxy-5-(methylthio)-3-oxopent-1-enyl phosphate phosphohydrolase | H2O + 5-(methylsulfanyl)-2,3-dioxopentyl phosphate(2-) <-> H(+) + 1,2-dihydroxy-3-keto-5-methylthiopentene + phosphate | intracellular | 3.1.3.77, 3.1.3.87 | - | -
MNXR3469_i: S-methyl-5-thio-D-ribulose-1-phosphate hydro-lyase | H2O + 5-(methylsulfanyl)-2,3-dioxopentyl phosphate(2-) <-> S-methyl-5-thio-D-ribulose 1-phosphate(2-) | intracellular | 4.2.1.109 | - | -
MNXR3650_i: 5-Methylthio-5-deoxy-D-ribose-1-phosphate ketol-isomerase | S-methyl-5-thio-alpha-D-ribose 1-phosphate(2-) <-> S-methyl-5-thio-D-ribulose 1-phosphate(2-) | intracellular | 5.3.1.23 | - | -
MNXR31786_i: L-cysteate:2-oxoglutarate aminotransferase | 2-oxoglutarate + L-cysteate(1-) <-> 3-sulfonatopyruvate(2-) + L-glutamate | intracellular | 2.6.1.1 | MetaCyc_GC91_1599_MONOMER or MetaCyc_GC91_1600_MONOMER | -
MNXR54915_i: 3-sulfino-L-alanine:2-oxoglutarate aminotransferase | 2-oxoglutarate + 3-sulfino-L-alanine <-> 3-sulfinyl-pyruvate + L-glutamate | intracellular | 2.6.1.-, 2.6.1.1 | MetaCyc_GC91_1599_MONOMER or MetaCyc_GC91_1600_MONOMER | -

Genes: smi_1687, MetaCyc_GC91_1317_MONOMER, smi_1133, MetaCyc_GC91_1595_MONOMER, smi_0773, MetaCyc_GC91_2186_MONOMER, smi_1288, MetaCyc_GC91_1971_MONOMER, smi_1507, smi_1600, MetaCyc_GC91_1246_MONOMER, smi_1400, MetaCyc_GC91_1892_MONOMER, smi_0390, smi_0787, smi_0942, smi_0944, MetaCyc_GC91_1371_MONOMER, MetaCyc_GC91_1692_MONOMER, smi_1763, MetaCyc_GC91_1871_MONOMER, smi_1508, smi_2060, MetaCyc_GC91_1688_MONOMER, smi_1597, MetaCyc_GC91_1687_MONOMER, smi_1979, smi_1980, smi_1006, smi_1566, MetaCyc_GC91_1175_MONOMER, smi_1010, MetaCyc_GC91_866_MONOMER, MetaCyc_GC91_1201_MONOMER, MetaCyc_GC91_1599_MONOMER, MetaCyc_GC91_1600_MONOMER